One subsystem of Gut microbiome atlas model msp_0011, a genome-scale metabolic model of Bacteroides thetaiotaomicron (metagenomic species pangenome msp_0011): 17 reactions.
The model file names no subsystems; reactions are grouped by the subsystem or pathway that their identifiers have in BiGG, VMH, KEGG or MetaCyc, so a group may be only a fragment of its pathway.

reaction | equation | compartment | EC | gene rule | PMID
5,6,7,8-Tetrahydrofolate:NAD+ oxidoreductase | NADH + H+ + Dihydrofolate → NAD + Tetrahydrofolate | cytosol | 1.5.1.3 | - | -
Formate:tetrahydrofolate ligase (ADP-forming) | ATP + Formate + Tetrahydrofolate → ADP + Phosphate + 10-Formyltetrahydrofolate | cytosol | 3.5.4.9, 6.3.4.3 | - | -
5,10-Methenyltetrahydrofolate 5-hydrolase(decyclizing) | H2O + 5-10-Methenyltetrahydrofolate ⇌ H+ + 10-Formyltetrahydrofolate | cytosol | 3.5.4.9, 6.3.4.3 | - | -
10-Formyltetrahydrofolate:L-methionyl-tRNA N-formyltransferase | 10-Formyltetrahydrofolate + L-Methionyl-tRNA → H+ + Tetrahydrofolate + N-Formylmethionyl-tRNA | cytosol | 2.1.2.9 | - | -
dihydrofolate reductase | 2 NADP + Tetrahydrofolate → 2 NADPH + 2 H+ + Folate | cytosol | 1.5.1.3 | - | -
5,6,7,8-Tetrahydrofolate:NAD+ oxidoreductase | 2 NAD + Tetrahydrofolate ⇌ 2 NADH + 2 H+ + Folate | cytosol | 1.5.1.3 | - | -
5,6,7,8-Tetrahydrofolate:NADP+ oxidoreductase | NADPH + H+ + Dihydrofolate → NADP + Tetrahydrofolate | cytosol | 1.5.1.3 | - | -
5,10-methylenetetrahydrofolate:NADP+ oxidoreductase | NADP + 5-10-Methylenetetrahydrofolate ⇌ NADPH + 5-10-Methenyltetrahydrofolate | cytosol | 1.5.1.5 | - | -
S-Aminomethyldihydrolipoylprotein:(6S)-tetrahydrofolate | H2O + 5-10-Methenyltetrahydrofolate ⇌ H+ + 5-Formyltetrahydrofolate | cytosol | 2.1.2.10 | - | -
5-Formyltetrahydrofolate cyclo-ligase (ADP-forming) | ATP + 5-Formyltetrahydrofolate → ADP + Phosphate + 5-10-Methenyltetrahydrofolate | cytosol | 6.3.3.2 | - | -
rxn03005 | H2O + 5-10-Methenyltetrahydrofolate + GAR → 2 H+ + Tetrahydrofolate + N-Formyl-GAR | cytosol | 2.1.2.2 | - | -
5-Formyltetrahydrofolate:L-glutamate N-formiminotransferase | L-Glutamate + 5-Formyltetrahydrofolate → H+ + Tetrahydrofolate + N-Formyl-L-glutamate | cytosol | 2.1.2.5 | - | -
5-methyltetrahydrofolate:NADP+ oxidoreductase | NADPH + H+ + 5-10-Methylenetetrahydrofolate → NADP + 5-Methyltetrahydrofolate | cytosol | 1.5.1.20, 1.7.99.5 | - | -
Dihydrofolate:NAD+ oxidoreductase | NAD + Dihydrofolate → NADH + H+ + Folate | cytosol | 1.5.1.3 | - | -
Dihydrofolate:NADP+ oxidoreductase | NADP + Dihydrofolate → NADPH + H+ + Folate | cytosol | 1.5.1.3 | - | -
5-Formiminotetrahydrofolate ammonia-lyase (cyclizing) | 2 H+ + 5-Formiminotetrahydrofolate → NH3 + 5-10-Methenyltetrahydrofolate | cytosol | 4.3.1.4 | - | -
5-methyltetrahydrofolate:NAD+ oxidoreductase | NADH + H+ + 5-10-Methylenetetrahydrofolate → NAD + 5-Methyltetrahydrofolate | cytosol | 1.5.1.20 | - | -

Subsystem: One carbon pool by folate